Cysteine and methionine metabolism - Pseudomonas aeruginosa UCBPP-PA14
KEGG pathway pau00270
Organism: Pseudomonas aeruginosa UCBPP-PA14 (Prokaryotes > Bacteria > other Gammaproteobacteria > Pseudomonas)
Projected from a reference pathway through KEGG orthologs, so not all of it need apply to this organism.
Class: Metabolism > Amino acid metabolism

[Methionine salvage pathway (module M00034, complete in this genome)]
1. L-Methionine => S-Adenosyl-L-methionine. Orthophosphate + Diphosphate + S-Adenosyl-L-methionine <=> ATP + L-Methionine + H2O (R00177, EC 2.5.1.6). Catalysed by S-adenosylmethionine synthetase: metK (PA14_07090).
2. S-Adenosyl-L-methionine => S-Adenosylmethioninamine. S-Adenosyl-L-methionine + H+ <=> S-Adenosylmethioninamine + CO2 (R00178, EC 4.1.1.50). Catalysed by S-adenosylmethionine decarboxylase: PA14_63110, speD (PA14_08390).
3. S-Adenosylmethioninamine => 5'-Methylthioadenosine. S-Adenosylmethioninamine + Putrescine <=> 5'-Methylthioadenosine + Spermidine (R01920, EC 2.5.1.16). Catalysed by spermidine synthase: PA14_63120, speE (PA14_42690).
4. 5'-Methylthioadenosine => 5-Methylthio-D-ribose. Reaction R01401. No gene is listed for this step.
5. 5-Methylthio-D-ribose => S-Methyl-5-thio-D-ribose 1-phosphate. Reaction R04143. No gene is listed for this step.
- Alternative to steps 4-5: 5'-Methylthioadenosine => S-Methyl-5-thio-D-ribose 1-phosphate. 5'-Methylthioadenosine + Orthophosphate <=> Adenine + S-Methyl-5-thio-D-ribose 1-phosphate (R01402, EC 2.4.2.28). Catalysed by purine-nucleoside/S-methyl-5'-thioadenosine phosphorylase / adenosine deaminase: PA14_45440, PA14_60200.
6. S-Methyl-5-thio-D-ribose 1-phosphate <=> S-Methyl-5-thio-D-ribulose 1-phosphate (R04420, EC 5.3.1.23). Catalysed by methylthioribose-1-phosphate isomerase: PA14_23250.
7. S-Methyl-5-thio-D-ribulose 1-phosphate => 2,3-Diketo-5-methylthiopentyl-1-phosphate. S-Methyl-5-thio-D-ribulose 1-phosphate <=> 2,3-Diketo-5-methylthiopentyl-1-phosphate + H2O (R07392, EC 4.2.1.109). Catalysed by methylthioribulose-1-phosphate dehydratase: PA14_42740.
8. 2,3-Diketo-5-methylthiopentyl-1-phosphate => 2-Hydroxy-3-keto-5-methylthiopentenyl-1-phosphate. Reaction R07393. No gene is listed for this step.
9. 2-Hydroxy-3-keto-5-methylthiopentenyl-1-phosphate => 1,2-Dihydroxy-5-(methylthio)pent-1-en-3-one. Reaction R07394. No gene is listed for this step.
- Alternative to steps 8-9: 2,3-Diketo-5-methylthiopentyl-1-phosphate => 1,2-Dihydroxy-5-(methylthio)pent-1-en-3-one. 2,3-Diketo-5-methylthiopentyl-1-phosphate + H2O <=> 1,2-Dihydroxy-5-(methylthio)pent-1-en-3-one + Orthophosphate (R07395, EC 3.1.3.77). Catalysed by enolase-phosphatase E1: masA (PA14_42720).
10. 1,2-Dihydroxy-5-(methylthio)pent-1-en-3-one => 4-Methylthio-2-oxobutanoic acid. 1,2-Dihydroxy-5-(methylthio)pent-1-en-3-one + Oxygen <=> 4-Methylthio-2-oxobutanoic acid + Formate (R07364, EC 1.13.11.54). Catalysed by 1,2-dihydroxy-3-keto-5-methylthiopentene dioxygenase: PA14_42730.
11. 4-Methylthio-2-oxobutanoic acid => L-Methionine. 4-Methylthio-2-oxobutanoic acid + L-Glutamate <=> L-Methionine + 2-Oxoglutarate (R07396, EC 2.6.1.57). Catalysed by aromatic-amino-acid transaminase: tyrB (PA14_23500).

[Cysteine biosynthesis, serine => cysteine (module M00021, complete in this genome)]
1. L-Serine <=> O-Acetyl-L-serine. L-Serine + Acetyl-CoA <=> O-Acetyl-L-serine + CoA (R00586, EC 2.3.1.30). Catalysed by serine O-acetyltransferase: cysE (PA14_14700), PA14_54880.
2. O-Acetyl-L-serine + Hydrogen sulfide => L-Cysteine. O-Acetyl-L-serine + Hydrogen sulfide <=> L-Cysteine + Acetate (R00897, EC 2.5.1.47). Catalysed by cysteine synthase: cysK (PA14_29110), PA14_50660.

[Cysteine biosynthesis, homocysteine + serine => cysteine (module M00338, complete in this genome)]
1. L-Serine + L-Homocysteine => L-Cystathionine. L-Serine + L-Homocysteine <=> L-Cystathionine + H2O (R01290, EC 4.2.1.22). Catalysed by cystathionine beta-synthase: PA14_05220.
2. L-Cystathionine <=> L-Cysteine. L-Cystathionine + H2O <=> L-Cysteine + Ammonia + 2-Oxobutanoate (R01001, EC 4.4.1.1). Catalysed by cystathionine gamma-lyase: PA14_05230.

[Methionine biosynthesis, aspartate => homoserine => methionine (module M00017, partly present)]
1. L-Aspartate => 4-Phospho-L-aspartate. ATP + L-Aspartate <=> ADP + 4-Phospho-L-aspartate (R00480, EC 2.7.2.4). Catalysed by aspartate kinase: lysC (PA14_52580).
2. 4-Phospho-L-aspartate => L-Aspartate 4-semialdehyde. L-Aspartate 4-semialdehyde + Orthophosphate + NADP+ <=> 4-Phospho-L-aspartate + NADPH + H+ (R02291, EC 1.2.1.11). Catalysed by aspartate-semialdehyde dehydrogenase: asd (PA14_23800).
3. L-Aspartate 4-semialdehyde <=> L-Homoserine. L-Homoserine + NAD+ <=> L-Aspartate 4-semialdehyde + NADH + H+ (R01773, EC 1.1.1.3). Catalysed by homoserine dehydrogenase: hom (PA14_16070). Alternatively: L-Homoserine + NADP+ <=> L-Aspartate 4-semialdehyde + NADPH + H+ (R01775, EC 1.1.1.3). Catalysed by homoserine dehydrogenase: hom.
4. L-Homoserine <=> O-Succinyl-L-homoserine. Succinyl-CoA + L-Homoserine <=> CoA + O-Succinyl-L-homoserine (R01777, EC 2.3.1.46). Catalysed by homoserine O-acetyltransferase/O-succinyltransferase: metX (PA14_05080).
5. O-Succinyl-L-homoserine => L-Cystathionine. Reaction R03260. No gene is listed for this step.
6. From the product of step 3: L-Homoserine => O-Phospho-L-homoserine. Reaction R01771. No gene is listed for this step.
7. O-Phospho-L-homoserine => L-Cystathionine. Reaction R13363. No gene is listed for this step.
8. L-Cystathionine => L-Homocysteine. Reaction R01286. No gene is listed for this step.
9. L-Homocysteine => L-Methionine. 5-Methyltetrahydrofolate + L-Homocysteine <=> Tetrahydrofolate + L-Methionine (R00946, EC 2.1.1.13). Catalysed by 5-methyltetrahydrofolate--homocysteine methyltransferase: metH (PA14_40670). Alternatively: 5-Methyltetrahydropteroyltri-L-glutamate + L-Homocysteine <=> Tetrahydropteroyltri-L-glutamate + L-Methionine (R04405, EC 2.1.1.14). Catalysed by 5-methyltetrahydropteroyltriglutamate--homocysteine methyltransferase: metE (PA14_39590).

[Further reactions]
- S-Adenosyl-L-homocysteine => L-Homocysteine. S-Adenosyl-L-homocysteine + H2O <=> Adenosine + L-Homocysteine (R00192, EC 3.13.2.1). Catalysed by adenosylhomocysteinase: sahH (PA14_05620).
- Methanethiol => L-Methionine. O-Acetyl-L-homoserine + Methanethiol <=> L-Methionine + Acetate (R00651, EC 2.5.1.49). Catalysed by O-acetylhomoserine (thiol)-lyase: metY (PA14_66440).
- 5'-Methylthioadenosine => 5'-S-Methyl-5'-thioinosine. 5'-Methylthioadenosine + H2O <=> 5'-S-Methyl-5'-thioinosine + Ammonia (R09660, EC 3.5.4.31). Catalysed by 5-methylthioadenosine/S-adenosylhomocysteine deaminase: PA14_23240.
- 5'-S-Methyl-5'-thioinosine => S-Methyl-5-thio-D-ribose 1-phosphate. 5'-S-Methyl-5'-thioinosine + Orthophosphate <=> Hypoxanthine + S-Methyl-5-thio-D-ribose 1-phosphate (R09668, EC 2.4.2.44). Catalysed by 5'-methylthioinosine phosphorylase: PA14_25210.
- S-Adenosyl-L-methionine => N-Acyl-L-homoserine lactone + 5'-Methylthioadenosine. Acyl-[acyl-carrier protein] + S-Adenosyl-L-methionine <=> Acyl-carrier protein + 5'-Methylthioadenosine + N-Acyl-L-homoserine lactone (R08940, EC 2.3.1.184). Catalysed by acyl homoserine lactone synthase: lasI (PA14_45940); acyl homoserine lactone synthase: rhlI (PA14_19130).
- 1,2-Dihydroxy-5-(methylthio)pent-1-en-3-one => 3-(Methylthio)propanoate. 1,2-Dihydroxy-5-(methylthio)pent-1-en-3-one + Oxygen <=> 3-(Methylthio)propanoate + Formate + CO (R07363, EC 1.13.11.53). Catalysed by 1,2-dihydroxy-3-keto-5-methylthiopentene dioxygenase: PA14_42730.
- S-Inosyl-L-homocysteine => S-Adenosyl-L-homocysteine. S-Adenosyl-L-homocysteine + H2O <=> S-Inosyl-L-homocysteine + Ammonia (R00193, EC 3.5.4.28). Catalysed by 5-methylthioadenosine/S-adenosylhomocysteine deaminase: PA14_23240.
- L-Homoserine => O-Acetyl-L-homoserine. Acetyl-CoA + L-Homoserine <=> CoA + O-Acetyl-L-homoserine (R01776, EC 2.3.1.31). Catalysed by homoserine O-acetyltransferase/O-succinyltransferase: metX.
- O-Acetyl-L-homoserine => L-Homocysteine. O-Acetyl-L-homoserine + Hydrogen sulfide <=> L-Homocysteine + Acetate (R01287, EC 2.5.1.49). Catalysed by O-acetylhomoserine (thiol)-lyase: metY.
- O-Acetyl-L-homoserine => L-Homocysteine. O-Acetyl-L-homoserine + Thiosulfate + Thioredoxin + H+ <=> L-Homocysteine + Sulfite + Thioredoxin disulfide + Acetate (R02026). Catalysed by O-acetylhomoserine (thiol)-lyase: metY.
- 2-Oxobutanoate <=> (S)-2-Aminobutanoate. (S)-2-Aminobutanoate + 2-Oxoglutarate <=> 2-Oxobutanoate + L-Glutamate (R10991, EC 2.6.1.42). Catalysed by branched-chain amino acid aminotransferase: ilvE (PA14_66260).
- (S)-2-Aminobutanoate => gamma-L-Glutamyl-L-2-aminobutyrate. ATP + L-Glutamate + (S)-2-Aminobutanoate <=> ADP + Orthophosphate + gamma-L-Glutamyl-L-2-aminobutyrate (R10993, EC 6.3.2.2). Catalysed by glutamate---cysteine ligase: gshA (PA14_68730).
- gamma-L-Glutamyl-L-2-aminobutyrate => Ophthalmate. ATP + gamma-L-Glutamyl-L-2-aminobutyrate + Glycine <=> ADP + Orthophosphate + Ophthalmate (R10994, EC 6.3.2.3). Catalysed by glutathione synthase: gshB (PA14_05310).
- O-Succinyl-L-homoserine => L-Homocysteine. O-Succinyl-L-homoserine + Hydrogen sulfide <=> L-Homocysteine + Succinate (R01288, EC 2.5.1.-). Catalysed by O-succinylhomoserine sulfhydrylase: metZ (PA14_23930).
- L-Cysteine <=> Pyruvate. L-Cysteine + H2O <=> Hydrogen sulfide + Pyruvate + Ammonia (R00782, EC 4.4.1.1). Catalysed by cystathionine gamma-lyase: PA14_05230.
- 3-Sulfino-L-alanine => 3-Sulfinylpyruvate. 3-Sulfino-L-alanine + 2-Oxoglutarate <=> 3-Sulfinylpyruvate + L-Glutamate (R02619, EC 2.6.1.1). Catalysed by aspartate aminotransferase: phhC (PA14_53010).
- Mercaptopyruvate => Pyruvate. Mercaptopyruvate + Thioredoxin <=> Hydrogen sulfide + Pyruvate + Thioredoxin disulfide (R03105, EC 2.8.1.2). Catalysed by thiosulfate/3-mercaptopyruvate sulfurtransferase: sseA (PA14_47500), rhdA (PA14_65480).
- L-Cysteine <=> Mercaptopyruvate. L-Cysteine + 2-Oxoglutarate <=> Mercaptopyruvate + Glutamate (R00896, EC 2.6.1.1). Catalysed by aspartate aminotransferase: phhC.
- L-Cysteate <=> 3-Sulfopyruvate. L-Cysteate + 2-Oxoglutarate <=> 3-Sulfopyruvate + L-Glutamate (R02433, EC 2.6.1.1). Catalysed by aspartate aminotransferase: phhC.
- L-Cystine => Thiocysteine. L-Cystine + H2O <=> Pyruvate + Ammonia + Thiocysteine (R02408, EC 4.4.1.1). Catalysed by cystathionine gamma-lyase: PA14_05230.
- L-Serine => Dehydroalanine. L-Serine <=> Dehydroalanine + H2O (R00590, EC 4.3.1.17). Catalysed by L-serine dehydratase: sdaB (PA14_71060), sdaA (PA14_33030).
- O-Phospho-L-serine <=> 3-Phosphonooxypyruvate. O-Phospho-L-serine + 2-Oxoglutarate <=> 3-Phosphonooxypyruvate + L-Glutamate (R04173, EC 2.6.1.52). Catalysed by phosphoserine aminotransferase: serC (PA14_23270).
- 3-Phosphonooxypyruvate <=> 3-Phospho-D-glycerate. 3-Phospho-D-glycerate + NAD+ <=> 3-Phosphonooxypyruvate + NADH + H+ (R01513, EC 1.1.1.95). Catalysed by D-3-phosphoglycerate dehydrogenase / 2-oxoglutarate reductase: serA (PA14_04110).
- O-Phospho-L-serine => L-Cysteine. O-Phospho-L-serine + Hydrogen sulfide <=> L-Cysteine + Orthophosphate (R07274, EC 2.5.1.47). Catalysed by cysteine synthase: cysK, PA14_50660.
- 1-Aminocyclopropane-1-carboxylate => 2-Oxobutanoate. 1-Aminocyclopropane-1-carboxylate + H2O <=> 2-Oxobutanoate + Ammonia (R00997, EC 3.5.99.7). Catalysed by 1-aminocyclopropane-1-carboxylate deaminase: PA14_24190.
- O-Acetyl-L-serine => S-Sulfo-L-cysteine. O-Acetyl-L-serine + Thiosulfate <=> S-Sulfo-L-cysteine + Acetate (R03132, EC 2.5.1.144). Catalysed by S-sulfo-L-cysteine synthase (O-acetyl-L-serine-dependent): cysM (PA14_52210).
- L-Methionine S-oxide => L-Methionine. L-Methionine + Thioredoxin disulfide + H2O <=> L-Methionine S-oxide + Thioredoxin (R02025, EC 1.8.4.14). Catalysed by L-methionine (R)-S-oxide reductase: PA14_27570.

[Modules complete in this genome]
- Cysteine biosynthesis, serine => cysteine (M00021)
- Methionine salvage pathway (M00034)
- Cysteine biosynthesis, homocysteine + serine => cysteine (M00338)
